A KEGG organism pathway
Organism: Sulfurovum sp. NBC37-1 (Prokaryotes > Bacteria > Campylobacterota > Sulfurovum) (part 1 of 2)
The steps and any description are KEGG's general ones. This genome's genes are matched to them by orthology.

Reaction sequence 1
(1) Pyruvate <=> (S)-2-Acetolactate. (S)-2-Acetolactate + CO2 <=> 2 Pyruvate (R00226, EC 2.2.1.6). Catalysed by acetolactate synthase I/II/III large subunit: ilvI (SUN_1823), SUN_2140; acetolactate synthase I/III small subunit: ilvH (SUN_1822).
(2) (S)-2-Acetolactate <=> 3-Hydroxy-3-methyl-2-oxobutanoic acid (R05071, EC 1.1.1.86). Catalysed by ketol-acid reductoisomerase: SUN_0443.
(3) 3-Hydroxy-3-methyl-2-oxobutanoic acid <=> (R)-2,3-Dihydroxy-3-methylbutanoate. (R)-2,3-Dihydroxy-3-methylbutanoate + NADP+ <=> 3-Hydroxy-3-methyl-2-oxobutanoic acid + NADPH + H+ (R04440, EC 1.1.1.86). Catalysed by ketol-acid reductoisomerase: SUN_0443.
  Alternative to steps 2-3: (S)-2-Acetolactate => (R)-2,3-Dihydroxy-3-methylbutanoate. (R)-2,3-Dihydroxy-3-methylbutanoate + NADP+ <=> (S)-2-Acetolactate + NADPH + H+ (R04439, EC 1.1.1.86). Catalysed by ketol-acid reductoisomerase: SUN_0443.
(4) (R)-2,3-Dihydroxy-3-methylbutanoate <=> 3-Methyl-2-oxobutanoic acid. (R)-2,3-Dihydroxy-3-methylbutanoate <=> 3-Methyl-2-oxobutanoic acid + H2O (R04441, EC 4.2.1.9). Catalysed by dihydroxy-acid dehydratase: ilvD (SUN_2427).
(5) 3-Methyl-2-oxobutanoic acid <=> L-Valine. L-Valine + 2-Oxoglutarate <=> 3-Methyl-2-oxobutanoic acid + L-Glutamate (R01214, EC 2.6.1.42). Catalysed by branched-chain amino acid aminotransferase: ilvE (SUN_0239).
(6) New starting compound: 2-Oxobutanoate <=> (S)-2-Aceto-2-hydroxybutanoate. Pyruvate + 2-Oxobutanoate <=> (S)-2-Aceto-2-hydroxybutanoate + CO2 (R08648, EC 2.2.1.6). Catalysed by acetolactate synthase I/II/III large subunit: ilvI, SUN_2140; acetolactate synthase I/III small subunit: ilvH.
(7) (S)-2-Aceto-2-hydroxybutanoate <=> (R)-3-Hydroxy-3-methyl-2-oxopentanoate (R05069, EC 1.1.1.86). Catalysed by ketol-acid reductoisomerase: SUN_0443.
(8) (R)-3-Hydroxy-3-methyl-2-oxopentanoate <=> (R)-2,3-Dihydroxy-3-methylpentanoate. (R)-2,3-Dihydroxy-3-methylpentanoate + NADP+ <=> (R)-3-Hydroxy-3-methyl-2-oxopentanoate + NADPH + H+ (R05068, EC 1.1.1.86). Catalysed by ketol-acid reductoisomerase: SUN_0443.
(9) (R)-2,3-Dihydroxy-3-methylpentanoate <=> (S)-3-Methyl-2-oxopentanoic acid. (R)-2,3-Dihydroxy-3-methylpentanoate <=> (S)-3-Methyl-2-oxopentanoic acid + H2O (R05070, EC 4.2.1.9). Catalysed by dihydroxy-acid dehydratase: ilvD.
(10) (S)-3-Methyl-2-oxopentanoic acid <=> L-Isoleucine. L-Isoleucine + 2-Oxoglutarate <=> (S)-3-Methyl-2-oxopentanoic acid + L-Glutamate (R02199, EC 2.6.1.42). Catalysed by branched-chain amino acid aminotransferase: ilvE.

Reaction sequence 2
(1) 5-Phospho-alpha-D-ribose 1-diphosphate <=> 1-(5-Phospho-D-ribosyl)-ATP. 1-(5-Phospho-D-ribosyl)-ATP + Diphosphate <=> ATP + 5-Phospho-alpha-D-ribose 1-diphosphate (R01071, EC 2.4.2.17). Catalysed by ATP phosphoribosyltransferase: SUN_0424.
(2) 1-(5-Phospho-D-ribosyl)-ATP <=> Phosphoribosyl-AMP. 1-(5-Phospho-D-ribosyl)-ATP + H2O <=> Phosphoribosyl-AMP + Diphosphate (R04035, EC 3.6.1.31). Catalysed by phosphoribosyl-AMP cyclohydrolase / phosphoribosyl-ATP pyrophosphohydrolase: SUN_0237.
(3) Phosphoribosyl-AMP <=> 5-(5-Phospho-D-ribosylaminoformimino)-1-(5-phosphoribosyl)-imidazole-4-carboxamide. Phosphoribosyl-AMP + H2O <=> 5-(5-Phospho-D-ribosylaminoformimino)-1-(5-phosphoribosyl)-imidazole-4-carboxamide (R04037, EC 3.5.4.19). Catalysed by phosphoribosyl-AMP cyclohydrolase / phosphoribosyl-ATP pyrophosphohydrolase: SUN_0237.
(4) 5-(5-Phospho-D-ribosylaminoformimino)-1-(5-phosphoribosyl)-imidazole-4-carboxamide <=> N-(5'-Phospho-D-1'-ribulosylformimino)-5-amino-1-(5''-phospho-D-ribosyl)-4-imidazolecarboxamide (R04640, EC 5.3.1.16). Catalysed by phosphoribosylformimino-5-aminoimidazole carboxamide ribotide isomerase: hisA (SUN_1951).
(5) N-(5'-Phospho-D-1'-ribulosylformimino)-5-amino-1-(5''-phospho-D-ribosyl)-4-imidazolecarboxamide <=> D-erythro-1-(Imidazol-4-yl)glycerol 3-phosphate. N-(5'-Phospho-D-1'-ribulosylformimino)-5-amino-1-(5''-phospho-D-ribosyl)-4-imidazolecarboxamide + L-Glutamine <=> D-erythro-1-(Imidazol-4-yl)glycerol 3-phosphate + 1-(5'-Phosphoribosyl)-5-amino-4-imidazolecarboxamide + L-Glutamate (R04558, EC 4.3.2.10). Catalysed by imidazole glycerol-phosphate synthase subunit HisF: hisF (SUN_2367); imidazole glycerol-phosphate synthase subunit HisH: hisH (SUN_1950).
(6) D-erythro-1-(Imidazol-4-yl)glycerol 3-phosphate <=> 3-(Imidazol-4-yl)-2-oxopropyl phosphate. D-erythro-1-(Imidazol-4-yl)glycerol 3-phosphate <=> 3-(Imidazol-4-yl)-2-oxopropyl phosphate + H2O (R03457, EC 4.2.1.19). Catalysed by imidazoleglycerol-phosphate dehydratase: SUN_1227.
(7) 3-(Imidazol-4-yl)-2-oxopropyl phosphate <=> L-Histidinol phosphate. L-Histidinol phosphate + 2-Oxoglutarate <=> 3-(Imidazol-4-yl)-2-oxopropyl phosphate + L-Glutamate (R03243, EC 2.6.1.9). Catalysed by histidinol-phosphate aminotransferase: hisC (SUN_2056).
(8) L-Histidinol phosphate <=> L-Histidinol. L-Histidinol phosphate + H2O <=> L-Histidinol + Orthophosphate (R03013, EC 3.1.3.15). Catalysed by histidinol-phosphatase (PHP family): SUN_0354.
(9) L-Histidinol <=> L-Histidinal. L-Histidinol + NAD+ <=> L-Histidinal + NADH + H+ (R03012, EC 1.1.1.23). Catalysed by histidinol dehydrogenase: hisD (SUN_1800).
(10) L-Histidinal <=> L-Histidine. L-Histidinal + H2O + NAD+ <=> L-Histidine + NADH + H+ (R01163, EC 1.1.1.23). Catalysed by histidinol dehydrogenase: hisD.

Reaction sequence 3
(1) L-Glutamate <=> L-Glutamyl-tRNA(Glu). tRNA(Glu) + L-Glutamate + ATP <=> L-Glutamyl-tRNA(Glu) + Diphosphate + AMP (R05578, EC 6.1.1.17). Catalysed by glutamyl-tRNA synthetase: SUN_0108, SUN_1138.
(2) L-Glutamyl-tRNA(Glu) <=> (S)-4-Amino-5-oxopentanoate. L-Glutamyl-tRNA(Glu) + NADPH + H+ <=> (S)-4-Amino-5-oxopentanoate + tRNA(Glu) + NADP+ (R04109, EC 1.2.1.70). Catalysed by glutamyl-tRNA reductase: hemA (SUN_0638).
(3) (S)-4-Amino-5-oxopentanoate <=> 5-Aminolevulinate. 5-Aminolevulinate <=> (S)-4-Amino-5-oxopentanoate (R02272, EC 5.4.3.8). Catalysed by glutamate-1-semialdehyde 2,1-aminomutase: hemL (SUN_1254).
(4) 5-Aminolevulinate <=> Porphobilinogen. 2 5-Aminolevulinate <=> Porphobilinogen + 2 H2O (R00036, EC 4.2.1.24). Catalysed by porphobilinogen synthase: hemB (SUN_2089).
(5) Porphobilinogen <=> Hydroxymethylbilane. 4 Porphobilinogen + H2O <=> Hydroxymethylbilane + 4 Ammonia (R00084, EC 2.5.1.61). Catalysed by hydroxymethylbilane synthase: hemC (SUN_0634).
(6) Hydroxymethylbilane <=> Uroporphyrinogen III. Hydroxymethylbilane <=> Uroporphyrinogen III + H2O (R03165, EC 4.2.1.75). Catalysed by uroporphyrinogen-III synthase: SUN_1892.
(7) Uroporphyrinogen III <=> Coproporphyrinogen III. Uroporphyrinogen III <=> Coproporphyrinogen III + 4 CO2 (R03197, EC 4.1.1.37). Catalysed by uroporphyrinogen decarboxylase: hemE (SUN_1613).
(8) Coproporphyrinogen III <=> Protoporphyrinogen IX. Coproporphyrinogen III + 2 S-Adenosyl-L-methionine <=> Protoporphyrinogen IX + 2 CO2 + 2 L-Methionine + 2 5'-Deoxyadenosine (R06895, EC 1.3.98.3). Catalysed by oxygen-independent coproporphyrinogen III oxidase: hemN (SUN_2091).
(9) Protoporphyrinogen IX => Protoporphyrin. Protoporphyrinogen IX + 3 Acceptor <=> Protoporphyrin + 3 Reduced acceptor (R12605, EC 1.3.99.-). Catalysed by protoporphyrinogen IX oxidase: SUN_1849.
(10) Protoporphyrin <=> Heme. Protoporphyrin + Fe2+ <=> Heme + 2 H+ (R00310, EC 4.98.1.1). Catalysed by protoporphyrin/coproporphyrin ferrochelatase: hemH (SUN_1669).

Reaction sequence 4
(1) Phosphoenolpyruvate + D-Erythrose 4-phosphate <=> 2-Dehydro-3-deoxy-D-arabino-heptonate 7-phosphate. Phosphoenolpyruvate + D-Erythrose 4-phosphate + H2O <=> 2-Dehydro-3-deoxy-D-arabino-heptonate 7-phosphate + Orthophosphate (R01826, EC 2.5.1.54). Catalysed by 3-deoxy-7-phosphoheptulonate synthase: SUN_0466.
(2) 2-Dehydro-3-deoxy-D-arabino-heptonate 7-phosphate <=> 3-Dehydroquinate. 2-Dehydro-3-deoxy-D-arabino-heptonate 7-phosphate <=> 3-Dehydroquinate + Orthophosphate (R03083, EC 4.2.3.4). Catalysed by 3-dehydroquinate synthase: aroB (SUN_1010).
(3) 3-Dehydroquinate <=> 3-Dehydroshikimate. 3-Dehydroquinate <=> 3-Dehydroshikimate + H2O (R03084, EC 4.2.1.10). Catalysed by 3-dehydroquinate dehydratase II: SUN_1038.
(4) 3-Dehydroshikimate <=> Shikimate. Shikimate + NADP+ <=> 3-Dehydroshikimate + NADPH + H+ (R02413, EC 1.1.1.25). Catalysed by shikimate dehydrogenase: aroE (SUN_0470).
(5) Shikimate <=> Shikimate 3-phosphate. ATP + Shikimate <=> ADP + Shikimate 3-phosphate (R02412, EC 2.7.1.71). Catalysed by shikimate kinase: SUN_0164.
(6) Shikimate 3-phosphate <=> 5-O-(1-Carboxyvinyl)-3-phosphoshikimate. Phosphoenolpyruvate + Shikimate 3-phosphate <=> Orthophosphate + 5-O-(1-Carboxyvinyl)-3-phosphoshikimate (R03460, EC 2.5.1.19). Catalysed by 3-phosphoshikimate 1-carboxyvinyltransferase: aroA (SUN_0549).
(7) 5-O-(1-Carboxyvinyl)-3-phosphoshikimate <=> Chorismate. 5-O-(1-Carboxyvinyl)-3-phosphoshikimate <=> Chorismate + Orthophosphate (R01714, EC 4.2.3.5). Catalysed by chorismate synthase: aroC (SUN_2260).

Reaction sequence 5
(1) Chorismate <=> Anthranilate. Chorismate + Ammonia <=> Anthranilate + Pyruvate + H2O (R00985, EC 4.1.3.27). Catalysed by anthranilate synthase component I: SUN_0471; anthranilate synthase component II: SUN_0539. Alternatively: Chorismate + L-Glutamine <=> Anthranilate + Pyruvate + L-Glutamate (R00986, EC 4.1.3.27). Catalysed by anthranilate synthase component I: SUN_0471; anthranilate synthase component II: SUN_0539.
(2) Anthranilate <=> N-(5-Phospho-D-ribosyl)anthranilate. N-(5-Phospho-D-ribosyl)anthranilate + Diphosphate <=> Anthranilate + 5-Phospho-alpha-D-ribose 1-diphosphate (R01073, EC 2.4.2.18). Catalysed by anthranilate phosphoribosyltransferase: SUN_1586.
(3) N-(5-Phospho-D-ribosyl)anthranilate <=> 1-(2-Carboxyphenylamino)-1-deoxy-D-ribulose 5-phosphate (R03509, EC 5.3.1.24). Catalysed by phosphoribosylanthranilate isomerase: SUN_2155.
(4) 1-(2-Carboxyphenylamino)-1-deoxy-D-ribulose 5-phosphate <=> Indoleglycerol phosphate. 1-(2-Carboxyphenylamino)-1-deoxy-D-ribulose 5-phosphate <=> Indoleglycerol phosphate + CO2 + H2O (R03508, EC 4.1.1.48). Catalysed by indole-3-glycerol phosphate synthase: SUN_1695.
(5) Indoleglycerol phosphate <=> L-Tryptophan. L-Serine + Indoleglycerol phosphate <=> L-Tryptophan + D-Glyceraldehyde 3-phosphate + H2O (R02722, EC 4.2.1.20). Catalysed by tryptophan synthase alpha chain: trpA (SUN_2098); tryptophan synthase beta chain: SUN_0653, SUN_1813.

Reaction sequence 6
(1) L-Aspartate <=> 4-Phospho-L-aspartate. ATP + L-Aspartate <=> ADP + 4-Phospho-L-aspartate (R00480, EC 2.7.2.4). Catalysed by aspartate kinase: SUN_0456.
(2) 4-Phospho-L-aspartate <=> L-Aspartate 4-semialdehyde. L-Aspartate 4-semialdehyde + Orthophosphate + NADP+ <=> 4-Phospho-L-aspartate + NADPH + H+ (R02291, EC 1.2.1.11). Catalysed by aspartate-semialdehyde dehydrogenase: SUN_1615.
(3) L-Aspartate 4-semialdehyde <=> L-Homoserine. L-Homoserine + NAD+ <=> L-Aspartate 4-semialdehyde + NADH + H+ (R01773, EC 1.1.1.3). Catalysed by homoserine dehydrogenase: SUN_0225. Alternatively: L-Homoserine + NADP+ <=> L-Aspartate 4-semialdehyde + NADPH + H+ (R01775, EC 1.1.1.3). Catalysed by homoserine dehydrogenase: SUN_0225.
(4) L-Homoserine <=> O-Phospho-L-homoserine. ATP + L-Homoserine <=> ADP + O-Phospho-L-homoserine (R01771, EC 2.7.1.39). Catalysed by homoserine kinase: thrB (SUN_1973).
(5) O-Phospho-L-homoserine <=> L-Threonine. O-Phospho-L-homoserine + H2O <=> L-Threonine + Orthophosphate (R01466, EC 4.2.3.1). Catalysed by threonine synthase: thrC (SUN_1624).

Reaction sequence 7
(1) 3-Methyl-2-oxobutanoic acid + Acetyl-CoA <=> alpha-Isopropylmalate. alpha-Isopropylmalate + CoA <=> Acetyl-CoA + 3-Methyl-2-oxobutanoic acid + H2O (R01213, EC 2.3.3.13). Catalysed by 2-isopropylmalate synthase: leuA (SUN_1956).
(2) alpha-Isopropylmalate <=> (2R,3S)-3-Isopropylmalate. alpha-Isopropylmalate <=> 2-Isopropylmaleate + H2O (R03968, EC 4.2.1.33). Catalysed by 3-isopropylmalate/(R)-2-methylmalate dehydratase large subunit: leuC (SUN_0147); 3-isopropylmalate/(R)-2-methylmalate dehydratase small subunit: leuD (SUN_1706). Then: (2R,3S)-3-Isopropylmalate <=> 2-Isopropylmaleate + H2O (R04001, EC 4.2.1.33). Catalysed by 3-isopropylmalate/(R)-2-methylmalate dehydratase large subunit: leuC; 3-isopropylmalate/(R)-2-methylmalate dehydratase small subunit: leuD.
(3) (2R,3S)-3-Isopropylmalate => 4-Methyl-2-oxopentanoate. (2R,3S)-3-Isopropylmalate + NAD+ <=> (2S)-2-Isopropyl-3-oxosuccinate + NADH + H+ (R04426, EC 1.1.1.85). Catalysed by 3-isopropylmalate dehydrogenase: leuB (SUN_1705). Then: 4-Methyl-2-oxopentanoate + CO2 <=> (2S)-2-Isopropyl-3-oxosuccinate (R01652). Non-enzymatic.

Reaction sequence 8
(1) D-Glucose 1-phosphate <=> dTDP-glucose. dTTP + D-Glucose 1-phosphate <=> Diphosphate + dTDP-glucose (R02328, EC 2.7.7.24). Catalysed by glucose-1-phosphate thymidylyltransferase: SUN_1554.
(2) dTDP-glucose <=> dTDP-4-oxo-6-deoxy-D-glucose. dTDP-glucose <=> dTDP-4-oxo-6-deoxy-D-glucose + H2O (R06513, EC 4.2.1.46). Catalysed by dTDP-glucose 4,6-dehydratase: SUN_1552, SUN_1714.
(3) dTDP-4-oxo-6-deoxy-D-glucose <=> dTDP-4-dehydro-beta-L-rhamnose (R06514, EC 5.1.3.13). Catalysed by dTDP-4-dehydrorhamnose 3,5-epimerase: rfbC (SUN_1716).
(4) dTDP-4-dehydro-beta-L-rhamnose <=> dTDP-L-rhamnose. dTDP-L-rhamnose + NADP+ <=> dTDP-4-dehydro-beta-L-rhamnose + NADPH + H+ (R02777, EC 1.1.1.133). Catalysed by dTDP-4-dehydrorhamnose reductase: rfbD (SUN_1715).

Reaction sequence 9
(1) L-Serine <=> O-Acetyl-L-serine. L-Serine + Acetyl-CoA <=> O-Acetyl-L-serine + CoA (R00586, EC 2.3.1.30). Catalysed by serine O-acetyltransferase: SUN_1361, SUN_1548.
(2) O-Acetyl-L-serine + Hydrogen sulfide <=> L-Cysteine. O-Acetyl-L-serine + Hydrogen sulfide <=> L-Cysteine + Acetate (R00897, EC 2.5.1.47). Catalysed by cysteine synthase: SUN_0388.

Reaction sequence 10 (genes listed for only part of it)
(1) GTP <=> 2,5-Diamino-6-(5-phospho-D-ribosylamino)pyrimidin-4(3H)-one. GTP + 4 H2O <=> Formate + 2,5-Diamino-6-(5-phospho-D-ribosylamino)pyrimidin-4(3H)-one + 2 Orthophosphate (R00425, EC 3.5.4.25). Catalysed by GTP cyclohydrolase II: ribA (SUN_2088); 3,4-dihydroxy 2-butanone 4-phosphate synthase / GTP cyclohydrolase II: SUN_1141.
(2) 2,5-Diamino-6-(5-phospho-D-ribosylamino)pyrimidin-4(3H)-one <=> 5-Amino-6-(5'-phosphoribosylamino)uracil. 2,5-Diamino-6-(5-phospho-D-ribosylamino)pyrimidin-4(3H)-one + H2O <=> 5-Amino-6-(5'-phosphoribosylamino)uracil + Ammonia (R03459, EC 3.5.4.26). Catalysed by diaminohydroxyphosphoribosylaminopyrimidine deaminase / 5-amino-6-(5-phosphoribosylamino)uracil reductase: SUN_1968.
(3) 5-Amino-6-(5'-phosphoribosylamino)uracil <=> 5-Amino-6-(5'-phospho-D-ribitylamino)uracil. 5-Amino-6-(5'-phospho-D-ribitylamino)uracil + NADP+ <=> 5-Amino-6-(5'-phosphoribosylamino)uracil + NADPH + H+ (R03458, EC 1.1.1.193). Catalysed by diaminohydroxyphosphoribosylaminopyrimidine deaminase / 5-amino-6-(5-phosphoribosylamino)uracil reductase: SUN_1968.
(4) 5-Amino-6-(5'-phospho-D-ribitylamino)uracil <=> 5-Amino-6-(1-D-ribitylamino)uracil. Reaction R07280. No gene is listed for this step.
(5) New starting compound: D-Ribulose 5-phosphate <=> L-3,4-Dihydroxybutan-2-one 4-phosphate. D-Ribulose 5-phosphate <=> L-3,4-Dihydroxybutan-2-one 4-phosphate + Formate (R07281, EC 4.1.99.12). Catalysed by 3,4-dihydroxy 2-butanone 4-phosphate synthase / GTP cyclohydrolase II: SUN_1141.
(6) 5-Amino-6-(1-D-ribitylamino)uracil + L-3,4-Dihydroxybutan-2-one 4-phosphate <=> 6,7-Dimethyl-8-(D-ribityl)lumazine. 5-Amino-6-(1-D-ribitylamino)uracil + L-3,4-Dihydroxybutan-2-one 4-phosphate <=> 6,7-Dimethyl-8-(D-ribityl)lumazine + 2 H2O + Orthophosphate (R04457, EC 2.5.1.78). Catalysed by 6,7-dimethyl-8-ribityllumazine synthase: ribE (SUN_1919).
(7) 6,7-Dimethyl-8-(D-ribityl)lumazine <=> Riboflavin. 2 6,7-Dimethyl-8-(D-ribityl)lumazine <=> Riboflavin + 5-Amino-6-(1-D-ribitylamino)uracil (R00066, EC 2.5.1.9). Catalysed by riboflavin synthase: SUN_0205.
(8) Riboflavin <=> FMN. ATP + Riboflavin <=> ADP + FMN (R00549, EC 2.7.1.26). Catalysed by riboflavin kinase / FMN adenylyltransferase: ribF (SUN_0463).
(9) FMN <=> FAD. ATP + FMN <=> Diphosphate + FAD (R00161, EC 2.7.7.2). Catalysed by riboflavin kinase / FMN adenylyltransferase: ribF.

Reaction sequence 11 (genes listed for only part of it)
(1) D-Glyceraldehyde 3-phosphate + Pyruvate <=> 1-Deoxy-D-xylulose 5-phosphate. Pyruvate + D-Glyceraldehyde 3-phosphate <=> 1-Deoxy-D-xylulose 5-phosphate + CO2 (R05636, EC 2.2.1.7). Catalysed by 1-deoxy-D-xylulose-5-phosphate synthase: dxs (SUN_2055).
(2) 1-Deoxy-D-xylulose 5-phosphate <=> 2-C-Methyl-D-erythritol 4-phosphate. 2-C-Methyl-D-erythritol 4-phosphate + NADP+ <=> 1-Deoxy-D-xylulose 5-phosphate + NADPH + H+ (R05688, EC 1.1.1.267). Catalysed by 1-deoxy-D-xylulose-5-phosphate reductoisomerase: SUN_0144.
(3) 2-C-Methyl-D-erythritol 4-phosphate <=> 4-(Cytidine 5'-diphospho)-2-C-methyl-D-erythritol. 2-C-Methyl-D-erythritol 4-phosphate + CTP <=> 4-(Cytidine 5'-diphospho)-2-C-methyl-D-erythritol + Diphosphate (R05633, EC 2.7.7.60). Catalysed by 2-C-methyl-D-erythritol 4-phosphate cytidylyltransferase / 2-C-methyl-D-erythritol 2,4-cyclodiphosphate synthase: SUN_0522.
(4) 4-(Cytidine 5'-diphospho)-2-C-methyl-D-erythritol <=> 2-Phospho-4-(cytidine 5'-diphospho)-2-C-methyl-D-erythritol. 4-(Cytidine 5'-diphospho)-2-C-methyl-D-erythritol + ATP <=> 2-Phospho-4-(cytidine 5'-diphospho)-2-C-methyl-D-erythritol + ADP (R05634, EC 2.7.1.148). Catalysed by 4-diphosphocytidyl-2-C-methyl-D-erythritol kinase: SUN_0381.
(5) 2-Phospho-4-(cytidine 5'-diphospho)-2-C-methyl-D-erythritol <=> 2-C-Methyl-D-erythritol 2,4-cyclodiphosphate. 2-Phospho-4-(cytidine 5'-diphospho)-2-C-methyl-D-erythritol <=> 2-C-Methyl-D-erythritol 2,4-cyclodiphosphate + CMP (R05637, EC 4.6.1.12). Catalysed by 2-C-methyl-D-erythritol 4-phosphate cytidylyltransferase / 2-C-methyl-D-erythritol 2,4-cyclodiphosphate synthase: SUN_0522.
(6) 2-C-Methyl-D-erythritol 2,4-cyclodiphosphate <=> 1-Hydroxy-2-methyl-2-butenyl 4-diphosphate. 2-C-Methyl-D-erythritol 2,4-cyclodiphosphate + 2 Reduced ferredoxin <=> 1-Hydroxy-2-methyl-2-butenyl 4-diphosphate + H2O + 2 Oxidized ferredoxin (R08689, EC 1.17.7.1). Catalysed by (E)-4-hydroxy-3-methylbut-2-enyl-diphosphate synthase: ispG (SUN_2134). Alternatively: 1-Hydroxy-2-methyl-2-butenyl 4-diphosphate + H2O + Oxidized flavodoxin <=> 2-C-Methyl-D-erythritol 2,4-cyclodiphosphate + Reduced flavodoxin (R10859, EC 1.17.7.3). Catalysed by (E)-4-hydroxy-3-methylbut-2-enyl-diphosphate synthase: ispG.
(7) 1-Hydroxy-2-methyl-2-butenyl 4-diphosphate <=> Isopentenyl diphosphate. 1-Hydroxy-2-methyl-2-butenyl 4-diphosphate + 2 Reduced ferredoxin + 2 H+ <=> Isopentenyl diphosphate + 2 Oxidized ferredoxin + H2O (R05884, EC 1.17.7.4). Catalysed by 4-hydroxy-3-methylbut-2-en-1-yl diphosphate reductase: ispH (SUN_0548).
(8) Isopentenyl diphosphate <=> Dimethylallyl diphosphate. Reaction R01123. No gene is listed for this step.

Reaction sequence 12 (genes listed for only part of it)
(1) L-Aspartate <=> 4-Phospho-L-aspartate. Reaction R00480 (SUN_0456), as in step 1 of reaction sequence 6.
(2) 4-Phospho-L-aspartate <=> L-Aspartate 4-semialdehyde. Reaction R02291 (SUN_1615), as in step 2 of reaction sequence 6.
(3) L-Aspartate 4-semialdehyde <=> (2S,4S)-4-Hydroxy-2,3,4,5-tetrahydrodipicolinate. L-Aspartate 4-semialdehyde + Pyruvate <=> (2S,4S)-4-Hydroxy-2,3,4,5-tetrahydrodipicolinate + H2O (R10147, EC 4.3.3.7). Catalysed by 4-hydroxy-tetrahydrodipicolinate synthase: dapA (SUN_0809).
(4) (2S,4S)-4-Hydroxy-2,3,4,5-tetrahydrodipicolinate <=> 2,3,4,5-Tetrahydrodipicolinate. 2,3,4,5-Tetrahydrodipicolinate + NAD+ + H2O <=> (2S,4S)-4-Hydroxy-2,3,4,5-tetrahydrodipicolinate + NADH + H+ (R04198, EC 1.17.1.8). Catalysed by 4-hydroxy-tetrahydrodipicolinate reductase: dapB (SUN_0235). Alternatively: 2,3,4,5-Tetrahydrodipicolinate + NADP+ + H2O <=> (2S,4S)-4-Hydroxy-2,3,4,5-tetrahydrodipicolinate + NADPH + H+ (R04199, EC 1.17.1.8). Catalysed by 4-hydroxy-tetrahydrodipicolinate reductase: dapB.
(5) 2,3,4,5-Tetrahydrodipicolinate <=> LL-2,6-Diaminoheptanedioate. Reaction R07613. No gene is listed for this step.
(6) LL-2,6-Diaminoheptanedioate <=> meso-2,6-Diaminoheptanedioate (R02735, EC 5.1.1.7). Catalysed by diaminopimelate epimerase: dapF (SUN_2410).
(7) meso-2,6-Diaminoheptanedioate <=> L-Lysine. meso-2,6-Diaminoheptanedioate <=> L-Lysine + CO2 (R00451, EC 4.1.1.20). Catalysed by diaminopimelate decarboxylase: lysA (SUN_2058).

Reaction sequence 13 (genes listed for only part of it)
(1) L-Glutamyl-tRNA(Glu) <=> (S)-4-Amino-5-oxopentanoate. Reaction R04109 (hemA), as in step 2 of reaction sequence 3.
(2) (S)-4-Amino-5-oxopentanoate <=> 5-Aminolevulinate. Reaction R02272 (hemL), as in step 3 of reaction sequence 3.
(3) 5-Aminolevulinate <=> Porphobilinogen. Reaction R00036 (hemB), as in step 4 of reaction sequence 3.
(4) Porphobilinogen <=> Hydroxymethylbilane. Reaction R00084 (hemC), as in step 5 of reaction sequence 3.
(5) Hydroxymethylbilane <=> Uroporphyrinogen III. Reaction R03165 (SUN_1892), as in step 6 of reaction sequence 3.
(6) Uroporphyrinogen III <=> Precorrin 2. 2 S-Adenosyl-L-methionine + Uroporphyrinogen III <=> 2 S-Adenosyl-L-homocysteine + Precorrin 2 (R03194, EC 2.1.1.107). Catalysed by uroporphyrin-III C-methyltransferase: SUN_0292.
(7) Precorrin 2 <=> Sirohydrochlorin. Precorrin 2 + NAD+ <=> Sirohydrochlorin + NADH + H+ (R03947, EC 1.3.1.76). Catalysed by precorrin-2 dehydrogenase: SUN_0295.
(8) Sirohydrochlorin <=> Siroheme. Reaction R02864. No gene is listed for this step.

Reaction sequence 14 (genes listed for only part of it)
(1) Ammonia <=> L-Glutamine. ATP + L-Glutamate + Ammonia <=> ADP + Orthophosphate + L-Glutamine (R00253, EC 6.3.1.2). Catalysed by glutamine synthetase: glnA (SUN_0353).
(2) L-Glutamine <=> Carbamoyl phosphate. 2 ATP + L-Glutamine + HCO3- + H2O <=> 2 ADP + Orthophosphate + L-Glutamate + Carbamoyl phosphate (R00575, EC 6.3.5.5). Catalysed by carbamoyl-phosphate synthase large subunit: carB (SUN_1107); carbamoyl-phosphate synthase small subunit: carA (SUN_0176).
(3) Carbamoyl phosphate <=> L-Citrulline. Carbamoyl phosphate + L-Ornithine <=> Orthophosphate + L-Citrulline (R01398, EC 2.1.3.3). Catalysed by ornithine carbamoyltransferase: argF (SUN_2090).
(4) L-Citrulline <=> N-(L-Arginino)succinate. ATP + L-Citrulline + L-Aspartate <=> AMP + Diphosphate + N-(L-Arginino)succinate (R01954, EC 6.3.4.5). Catalysed by argininosuccinate synthase: argG (SUN_1685).
(5) N-(L-Arginino)succinate <=> L-Arginine. N-(L-Arginino)succinate <=> Fumarate + L-Arginine (R01086, EC 4.3.2.1). Catalysed by argininosuccinate lyase: argH (SUN_0544).
(6) L-Arginine <=> CO2 + Ammonia. Reaction R13308. No gene is listed for this step.

Reaction sequence 15 (genes listed for only part of it)
(1) Acetyl-CoA + Oxaloacetate <=> Citrate. Citrate + CoA <=> Acetyl-CoA + H2O + Oxaloacetate (R00351, EC 2.3.3.1). Catalysed by citrate synthase: gltA (SUN_2395).
(2) Citrate <=> cis-Aconitate. Citrate <=> cis-Aconitate + H2O (R01325, EC 4.2.1.3). Catalysed by aconitate hydratase 2 / 2-methylisocitrate dehydratase: acnB (SUN_1350).
(3) cis-Aconitate <=> Isocitrate. Isocitrate <=> cis-Aconitate + H2O (R01900, EC 4.2.1.3). Catalysed by aconitate hydratase 2 / 2-methylisocitrate dehydratase: acnB.
(4) Isocitrate <=> Glyoxylate. Reaction R00479. No gene is listed for this step.
(5) Acetyl-CoA + Glyoxylate => (S)-Malate. Reaction R00472 or R00473 then R10612. No gene is listed for this step.
(6) (S)-Malate <=> Oxaloacetate. (S)-Malate + NAD+ <=> Oxaloacetate + NADH + H+ (R00342, EC 1.1.1.37). Catalysed by malate dehydrogenase: SUN_0571, SUN_0572.

Reaction sequence 16 (genes listed for only part of it)
(1) L-Valine <=> 3-Methyl-2-oxobutanoic acid. Reaction R01214 (ilvE), as in step 5 of reaction sequence 1.
(2) 3-Methyl-2-oxobutanoic acid <=> 2-Dehydropantoate. 5,10-Methylenetetrahydrofolate + 3-Methyl-2-oxobutanoic acid + H2O <=> Tetrahydrofolate + 2-Dehydropantoate (R01226, EC 2.1.2.11). Catalysed by 3-methyl-2-oxobutanoate hydroxymethyltransferase: panB (SUN_2097).
(3) 2-Dehydropantoate <=> (R)-Pantoate. Reaction R02472. No gene is listed for this step.
(4) New starting compound: L-Aspartate <=> beta-Alanine. L-Aspartate <=> beta-Alanine + CO2 (R00489, EC 4.1.1.11). Catalysed by aspartate 1-decarboxylase: panD (SUN_2279).
(5) (R)-Pantoate + beta-Alanine <=> Pantothenate. ATP + (R)-Pantoate + beta-Alanine <=> AMP + Diphosphate + Pantothenate (R02473, EC 6.3.2.1). Catalysed by pantoate--beta-alanine ligase: panC (SUN_0318).

Reaction sequence 17
(1) Dimethylallyl diphosphate + Isopentenyl diphosphate <=> Geranyl diphosphate. Dimethylallyl diphosphate + Isopentenyl diphosphate <=> Diphosphate + Geranyl diphosphate (R01658, EC 2.5.1.1). Catalysed by farnesyl diphosphate synthase: ispA (SUN_0165).
(2) Geranyl diphosphate + Isopentenyl diphosphate <=> trans,trans-Farnesyl diphosphate. Geranyl diphosphate + Isopentenyl diphosphate <=> Diphosphate + trans,trans-Farnesyl diphosphate (R02003, EC 2.5.1.10). Catalysed by farnesyl diphosphate synthase: ispA.
(3) trans,trans-Farnesyl diphosphate + Isopentenyl diphosphate <=> Geranylgeranyl diphosphate. trans,trans-Farnesyl diphosphate + Isopentenyl diphosphate <=> Diphosphate + Geranylgeranyl diphosphate (R02061, EC 2.5.1.29). Catalysed by geranylgeranyl diphosphate synthase, type II: ispA.

Further reactions
  7,9,12-Octaketide intermediate 3 <=> Octaketide bicyclic intermediate. 7,9,12-Octaketide intermediate 3 <=> Octaketide bicyclic intermediate + H2O (R09305, EC 4.-.-.-). Catalysed by cyclase: SUN_0503.
  trans-Anhydromevalonate 5-phosphate <=> Isopentenyl phosphate. trans-Anhydromevalonate 5-phosphate <=> Isopentenyl phosphate + CO2 (R12895, EC 4.1.1.126). Catalysed by flavin prenyltransferase: ubiX (SUN_1352).
  2-Phosphoglycolate <=> Glycolate. 2-Phosphoglycolate + H2O <=> Glycolate + Orthophosphate (R01334, EC 3.1.3.18). Catalysed by phosphoglycolate phosphatase: SUN_0197, SUN_1081, gph (SUN_1195).
  Glycolate + Oxygen <=> Glyoxylate + Hydrogen peroxide (R00475, EC 1.1.3.15). Catalysed by glycolate dehydrogenase FAD-linked subunit: glcD (SUN_2130); glycolate dehydrogenase iron-sulfur subunit: SUN_2092.
  Hydrogen peroxide <=> Oxygen. 2 Hydrogen peroxide <=> Oxygen + 2 H2O (R00009, EC 1.11.1.6). Catalysed by catalase: SUN_0439.
  Glycine <=> L-Serine. 5,10-Methylenetetrahydrofolate + Glycine + H2O <=> Tetrahydrofolate + L-Serine (R00945, EC 2.1.2.1). Catalysed by glycine hydroxymethyltransferase: glyA (SUN_0477).
  Glycine <=> Ammonia. Glycine + Tetrahydrofolate + NAD+ <=> 5,10-Methylenetetrahydrofolate + Ammonia + CO2 + NADH + H+ (R01221, EC 1.4.1.27). Catalysed by dihydrolipoyl dehydrogenase: SUN_1208.
  Demethylmenaquinol <=> Menaquinol. Demethylmenaquinol + S-Adenosyl-L-methionine <=> Menaquinol + S-Adenosyl-L-homocysteine (R09736, EC 2.1.1.163). Catalysed by demethylmenaquinone methyltransferase / 2-methoxy-6-polyprenyl-1,4-benzoquinol methylase: ubiE (SUN_1967).
  4-Hydroxybenzoate + all-trans-Polyprenyl diphosphate <=> 4-Hydroxy-3-polyprenylbenzoate. all-trans-Polyprenyl diphosphate + 4-Hydroxybenzoate <=> 4-Hydroxy-3-polyprenylbenzoate + Diphosphate (R05000, EC 2.5.1.39). Catalysed by 4-hydroxybenzoate polyprenyltransferase: ubiA (SUN_2215).
  4-Hydroxy-3-polyprenylbenzoate <=> 2-Polyprenylphenol. 2-Polyprenylphenol + CO2 <=> 4-Hydroxy-3-polyprenylbenzoate (R04985, EC 4.1.1.98). Catalysed by 4-hydroxy-3-polyprenylbenzoate decarboxylase: ubiD (SUN_0751); flavin prenyltransferase: ubiX.
  2-Methoxy-6-all-trans-polyprenyl-1,4-benzoquinol <=> 5-Methoxy-2-methyl-3-(all-trans-polyprenyl)benzene-1,4-diol. S-Adenosyl-L-methionine + 2-Methoxy-6-all-trans-polyprenyl-1,4-benzoquinol <=> S-Adenosyl-L-homocysteine + 5-Methoxy-2-methyl-3-(all-trans-polyprenyl)benzene-1,4-diol (R09737, EC 2.1.1.201). Catalysed by demethylmenaquinone methyltransferase / 2-methoxy-6-polyprenyl-1,4-benzoquinol methylase: ubiE.
  D-Mannose 6-phosphate <=> D-Mannose 1-phosphate (R01818, EC 5.4.2.8). Catalysed by phosphomannomutase / phosphoglucomutase: cpsG (SUN_1934); mannose-1-phosphate guanylyltransferase / phosphomannomutase: SUN_1275.
  D-Mannose 1-phosphate <=> GDP-mannose. GTP + D-Mannose 1-phosphate <=> Diphosphate + GDP-mannose (R00885, EC 2.7.7.13). Catalysed by mannose-1-phosphate guanylyltransferase: SUN_0324; mannose-1-phosphate guanylyltransferase / phosphomannomutase: SUN_1275.
  Anthraniloyl-CoA <=> 2-Methylquinolin-4-ol. Anthraniloyl-CoA + 2 Malonyl-CoA <=> 2-Methylquinolin-4-ol + 3 CO2 + 3 CoA (R12049, EC 2.3.1.-). Catalysed by acyl carrier protein: SUN_0969, acpP (SUN_2166).
  Indoleglycerol phosphate <=> Indole. Indoleglycerol phosphate <=> Indole + D-Glyceraldehyde 3-phosphate (R02340, EC 4.2.1.20). Catalysed by tryptophan synthase alpha chain: trpA; tryptophan synthase beta chain: SUN_0653, SUN_1813.
  L-Methionine <=> S-Adenosyl-L-methionine. Orthophosphate + Diphosphate + S-Adenosyl-L-methionine <=> ATP + L-Methionine + H2O (R00177, EC 2.5.1.6). Catalysed by S-adenosylmethionine synthetase: SUN_1452, metK (SUN_2054).
  ADP-glucose <=> Amylose. ADP-glucose + Amylose <=> ADP + Amylose (R02421, EC 2.4.1.21). Catalysed by starch synthase: SUN_1269, SUN_1271.
  Amylose <=> Starch (R02110, EC 2.4.1.18). Catalysed by 1,4-alpha-glucan branching enzyme: glgB (SUN_1268).
  Chorismate <=> Prephenate (R01715, EC 5.4.99.5). Catalysed by chorismate mutase / prephenate dehydratase: pheA (SUN_2057).
  Prephenate <=> Phenylpyruvate. Prephenate <=> Phenylpyruvate + H2O + CO2 (R01373, EC 4.2.1.51). Catalysed by chorismate mutase / prephenate dehydratase: pheA.
  Phenylpyruvate <=> L-Phenylalanine. L-Phenylalanine + 2-Oxoglutarate <=> Phenylpyruvate + L-Glutamate (R00694, EC 2.6.1.1, 2.6.1.9). Catalysed by aspartate aminotransferase: SUN_1362; histidinol-phosphate aminotransferase: hisC.
  Siroheme <=> 12,18-Didecarboxysiroheme. Siroheme <=> 12,18-Didecarboxysiroheme + 2 CO2 (R12000, EC 4.1.1.111). Catalysed by siroheme decarboxylase: SUN_0294.
  L-Arogenate <=> L-Phenylalanine. L-Arogenate <=> L-Phenylalanine + H2O + CO2 (R00691, EC 4.2.1.51). Catalysed by chorismate mutase / prephenate dehydratase: pheA.

This pathway is Biosynthesis of secondary metabolites - Sulfurovum sp. NBC37-1.
KEGG pathway sun01110
Class: Pathway map
